Ruminococcus_obeum (ChildrenGutMicrobialGEMs): Vitamin B6 metabolism
Organism: Blautia obeum
7 reactions.

- ATP + Pyridoxal <=> ADP + Pyridoxal phosphate in the cyrosol. ATP:pyridoxal 5'-phosphotransferase (EC 2.7.1.35), no gene assigned.
- ATP + PM <=> ADP + Pyridoxamine phosphate in the cyrosol. ATP:pyridoxal 5'-phosphotransferase (EC 2.7.1.35), no gene assigned.
- ATP + Pyridoxol <=> ADP + Pyridoxine phosphate in the cyrosol. ATP:pyridoxal 5'-phosphotransferase (EC 2.7.1.-), no gene assigned.
- H2O + 4-(Phosphonooxy)-threonine => H+ + Phosphate + 4-Hydroxy-L-threonine in the cyrosol. O-Phospho-4-hydroxy-L-threonine phospho-lyase (adding water) (EC 4.2.3.1), no gene assigned.
- H2O + NAD + D-Erythrose4-phosphate => 2 H+ + NADH + 4-Phosphoerythronate in the cyrosol. D-erythrose 4-phosphate:NAD+ oxidoreductase (EC 1.2.1.72), no gene assigned.
- 2-Oxoglutarate + 4-(Phosphonooxy)-threonine <=> L-Glutamate + 2-Oxo-3-hydroxy-4-phosphobutanoate in the cyrosol. O-Phospho-4-hydroxy-L-threonine:2-oxoglutarate aminotransferase (EC 2.6.1.52), no gene assigned.
- H+ + 2-Amino-3-oxo-4-phosphonooxybutyrate => CO2 + 3-Amino-2-oxopropyl phosphate in the cyrosol. rxn05116, encoded by unknown gene.